One subsystem of EMBL GEMs Treponema vincentii F0403, a genome-scale metabolic model of Treponema vincentii F0403: 4 reactions and 4 genes.
The model file names no subsystems; reactions are grouped by the subsystem or pathway that their identifiers have in BiGG, VMH, KEGG or MetaCyc, so a group may be only a fragment of its pathway.

- L-Alanine <-> D-Alanine in the cytosol. Alanine racemase (EC 5.1.1.1), encoded by alr.
- 2-Oxoglutarate + L-Alanine <-> L-Glutamate + Pyruvate in the cytosol. L-alanine transaminase (EC 2.6.1.2), encoded by HMPREF1222_RS01685.
- L-Aspartate + ATP + Ammonium -> AMP + L-Asparagine + H+ + Diphosphate in the cytosol. Asparagine synthetase (EC 6.3.1.1), encoded by asnA.
- L-Aspartate -> Fumarate + Ammonium in the cytosol. L-aspartase (EC 4.3.1.1), encoded by aspA.

Genes: alr, HMPREF1222_RS01685, asnA, aspA

Subsystem: Alanine and Aspartate Metabolism